One subsystem of 2702.92 (emmamglass/Gardnerella_Pangenome), a genome-scale metabolic model of Gardnerella vaginalis: 11 reactions and 6 genes.
The model file names no subsystems; reactions are grouped by the subsystem or pathway that their identifiers have in BiGG, VMH, KEGG or MetaCyc, so a group may be only a fragment of its pathway.
Gene identifiers with a prefix, such as ful:C4N20_06915, appear to be sequence matches in KEGG and can belong to other species.

reaction | equation | compartment | EC | gene rule | PMID
Gtp 8,9-Hydrolase | H2O + GTP → Formamidopyrimidine nucleoside triphosphate + H+ | cytosol | 3.5.4.16 | ful:C4N20_06915 | -
Formamidopyrimidine Nucleoside Triphosphate Amidohydrolase | H2O + Formamidopyrimidine nucleoside triphosphate ⇌ 2,5-Diaminopyrimidine nucleoside triphosphate + Formate + H+ | cytosol | 3.5.4.16 | ful:C4N20_06915 | -
2,5-Diaminopyrimidine Nucleoside Triphosphate Mutase | 2,5-Diaminopyrimidine nucleoside triphosphate ⇌ 2,5-Diamino-6-(5'-triphosphoryl-3',4'-trihydroxy-2'-oxopentyl)- amino-4-oxopyrimidine | cytosol | 3.5.4.16 | ful:C4N20_06915 | -
2-Amino-4-Hydroxy-6-(Erythro-1,2,3-Trihydroxypropyl) Dihydropteridine Triphosphate Hydrolase | 2,5-Diamino-6-(5'-triphosphoryl-3',4'-trihydroxy-2'-oxopentyl)- amino-4-oxopyrimidine → 7,8-Dihydroneopterin 3'-triphosphate + H2O | cytosol | 3.5.4.16 | ful:C4N20_06915 | -
Dihydroneopterin Aldolase | Dihydroneopterin ⇌ Glycolaldehyde + 6-hydroxymethyl dihydropterin | cytosol | 4.1.2.25 | gvh:HMPREF9231_1112 | -
2-amino-4-hydroxy-6-hydroxymethyldihydropteridine diphosphokinase | 6-hydroxymethyl dihydropterin + ATP ⇌ 2-Amino-4-hydroxy-6-hydroxymethyl-7-8-dihydropteridinediphosphate + AMP + 2 H+ | cytosol | 2.7.6.3 | gvh:HMPREF9231_1112 | -
Aminodeoxychorismate Synthase | L-Glutamine + Chorismate ⇌ ADC + L-Glutamate | cytosol | 2.6.1.85 | hco:LOKO_02855 or rha:RHA1_ro06665 | -
Folylpolyglutamate synthase | ATP + L-Glutamate + Tetrahydrofolate ⇌ THF-L-glutamate + ADP + Phosphate + H+ | cytosol | 6.3.2.17 | gvg:HMPREF0421_21186 | -
Tetrahydrofolyl-[Glu](n):L-glutamate gamma-ligase (ADP-forming) | ATP + L-Glutamate ⇌ ADP + Phosphate + THF-L-glutamate | cytosol | 6.3.2.17 | gvg:HMPREF0421_21186 | -
7,8-dihydrofolate synthetase | Dihydropteroate + ATP + L-Glutamate → ADP + Phosphate + H+ + Dihydrofolate | cytosol | 6.3.2.12, 6.3.2.17 | gvg:HMPREF0421_21186 | -
7-Aminomethyl-7-Carbaguanine:Nadp+ Oxidoreductase | 2 NADP + Base Q ⇌ 7-Cyano-7-deazaguanine + 2 NADPH + 3 H+ | cytosol | 1.7.1.13 | tmc:LMI_0676 | -

Genes: gvg:HMPREF0421_21186, ful:C4N20_06915, gvh:HMPREF9231_1112, hco:LOKO_02855, rha:RHA1_ro06665, tmc:LMI_0676

Subsystem: Folate biosynthesis